Pentose phosphate pathway in an organism or community that the file does not name
Subsystem of SRR9220335.asm1 (Gibbons-Lab/2021_microbiome_course_data), a genome-scale metabolic model of an organism or community that the file does not name. It holds 15 reactions and 27 genes.
The model file names no subsystems; reactions are grouped by the subsystem or pathway that their identifiers have in BiGG, VMH, KEGG or MetaCyc, so a group may be only a fragment of its pathway.

reaction | equation | compartment | EC | gene rule | PMID
G6PDH2r: Glucose 6-phosphate dehydrogenase | D-Glucose 6-phosphate + NADP+ <=> 6-phospho-D-glucono-1,5-lactone + H+ + NADPH | cytosol | 1.1.1.363, 1.1.1.49 | k141_169_111 | -
PGL: 6-phosphogluconolactonase | 6-phospho-D-glucono-1,5-lactone + H2O => 6-Phospho-D-gluconate + H+ | cytosol | 3.1.1.31 | k141_116_100 or k141_116_2 or k141_169_111 | -
EDD: 6-phosphogluconate dehydratase | 6-Phospho-D-gluconate => 2-Dehydro-3-deoxy-D-gluconate 6-phosphate + H2O | cytosol | 4.2.1.12 | k141_169_112 or k141_190_32 or k141_196_62 | -
EDA: 2-dehydro-3-deoxy-phosphogluconate aldolase | 2-Dehydro-3-deoxy-D-gluconate 6-phosphate => Glyceraldehyde 3-phosphate + Pyruvate | cytosol | 4.1.2.14, 4.1.2.55 | k141_147_8 or k141_169_113 | -
TALA: Transaldolase | Glyceraldehyde 3-phosphate + Sedoheptulose 7-phosphate <=> D-Erythrose 4-phosphate + D-Fructose 6-phosphate | cytosol | 2.2.1.2 | k141_109_49 or k141_122_85 or k141_99_122 | -
FBA3: Sedoheptulose 1,7-bisphosphate D-glyceraldehyde-3-phosphate-lyase | Sedoheptulose 1,7-bisphosphate <=> Dihydroxyacetone phosphate + D-Erythrose 4-phosphate | cytosol | 4.1.2.13 | k141_104_127 or k141_215_25 or k141_258_58 or k141_78_39 or k141_85_65 | -
TKT2: Transketolase | D-Erythrose 4-phosphate + D-Xylulose 5-phosphate <=> D-Fructose 6-phosphate + Glyceraldehyde 3-phosphate | cytosol | 2.2.1.1 | k141_109_48 or k141_78_24 | -
TKT1: Transketolase | Alpha-D-Ribose 5-phosphate + D-Xylulose 5-phosphate <=> Glyceraldehyde 3-phosphate + Sedoheptulose 7-phosphate | cytosol | 2.2.1.1 | k141_109_48 or k141_78_24 | -
PFK_3: Phosphofructokinase (s7p) | ATP + Sedoheptulose 7-phosphate => ADP + H+ + Sedoheptulose 1,7-bisphosphate | cytosol | 2.7.1.11 | k141_122_48 | -
SBP: Sedoheptulose-bisphosphatase | H2O + Sedoheptulose 1,7-bisphosphate => Phosphate + Sedoheptulose 7-phosphate | cytosol | 3.1.3.11, 3.1.3.37 | k141_122_57 | -
GND: Phosphogluconate dehydrogenase | 6-Phospho-D-gluconate + NADP+ => CO2 + NADPH + D-Ribulose 5-phosphate | cytosol | 1.1.1.351, 1.1.1.44 | k141_258_44 or k141_85_18 | -
RPE: Ribulose 5-phosphate 3-epimerase | D-Ribulose 5-phosphate <=> D-Xylulose 5-phosphate | cytosol | 5.1.3.1 | k141_180_44 or k141_242_37 | -
RPI: Ribose-5-phosphate isomerase | Alpha-D-Ribose 5-phosphate <=> D-Ribulose 5-phosphate | cytosol | 5.3.1.6 | k141_242_32 or k141_78_49 | -
G6PI: Glucose 6 phosphate isomerase | D-Glucose 6-phosphate <=> Beta D glucose 6 phosphate | cytosol | 5.1.3.15, 5.3.1.9 | k141_117_37 | -
G6PBDH: Beta-D-Glucose-6-phosphate NADP+ 1-oxoreductase | Beta D glucose 6 phosphate + NADP+ => 6-phospho-D-glucono-1,5-lactone + H+ + NADPH | cytosol | 1.1.1.363, 1.1.1.49 | k141_169_111 | -